Pathway: Biosynthesis of cofactors - Escherichia sp. E4742 (part 1 of 2)
KEGG pathway esz01240
Organism: Escherichia sp. E4742 (Prokaryotes > Bacteria > Enterobacteria > Escherichia)
Genes are placed on KEGG's reference pathway by orthology. The organism may not use every step.
Class: Pathway map

[Heme biosynthesis, plants and bacteria, glutamate => heme (module M00121, complete in this genome)]
1. L-Glutamate => L-Glutamyl-tRNA(Glu). tRNA(Glu) + L-Glutamate + ATP <=> L-Glutamyl-tRNA(Glu) + Diphosphate + AMP (R05578, EC 6.1.1.17). Catalysed by glutamyl-tRNA synthetase: gltX (FEM44_02045).
2. L-Glutamyl-tRNA(Glu) => (S)-4-Amino-5-oxopentanoate. L-Glutamyl-tRNA(Glu) + NADPH + H+ <=> (S)-4-Amino-5-oxopentanoate + tRNA(Glu) + NADP+ (R04109, EC 1.2.1.70). Catalysed by glutamyl-tRNA reductase: hemA (FEM44_21045).
3. (S)-4-Amino-5-oxopentanoate => 5-Aminolevulinate. 5-Aminolevulinate <=> (S)-4-Amino-5-oxopentanoate (R02272, EC 5.4.3.8). Catalysed by glutamate-1-semialdehyde 2,1-aminomutase: FEM44_15250.
4. 5-Aminolevulinate => Porphobilinogen. 2 5-Aminolevulinate <=> Porphobilinogen + 2 H2O (R00036, EC 4.2.1.24). Catalysed by porphobilinogen synthase: hemB (FEM44_16405).
5. Porphobilinogen => Hydroxymethylbilane. 4 Porphobilinogen + H2O <=> Hydroxymethylbilane + 4 Ammonia (R00084, EC 2.5.1.61). Catalysed by hydroxymethylbilane synthase: hemC (FEM44_09650).
6. Hydroxymethylbilane => Uroporphyrinogen III. Hydroxymethylbilane <=> Uroporphyrinogen III + H2O (R03165, EC 4.2.1.75). Catalysed by uroporphyrinogen-III synthase: hemD (FEM44_09655).
7. Uroporphyrinogen III => Coproporphyrinogen III. Uroporphyrinogen III <=> Coproporphyrinogen III + 4 CO2 (R03197, EC 4.1.1.37). Catalysed by uroporphyrinogen decarboxylase: hemE (FEM44_11720).
8. Coproporphyrinogen III => Protoporphyrinogen IX. Coproporphyrinogen III + Oxygen <=> Protoporphyrinogen IX + 2 CO2 + 2 H2O (R03220, EC 1.3.3.3). Catalysed by coproporphyrinogen III oxidase: hemF (FEM44_02235). Alternatively: Coproporphyrinogen III + 2 S-Adenosyl-L-methionine <=> Protoporphyrinogen IX + 2 CO2 + 2 L-Methionine + 2 5'-Deoxyadenosine (R06895, EC 1.3.98.3). Catalysed by oxygen-independent coproporphyrinogen III oxidase: hemN (FEM44_09275).
9. Protoporphyrinogen IX => Protoporphyrin. Protoporphyrinogen IX + 3 Quinone <=> Protoporphyrin + 3 Hydroquinone (R09489, EC 1.3.5.3). Catalysed by menaquinone-dependent protoporphyrinogen oxidase: hemG (FEM44_09365).
10. Protoporphyrin => Heme. Protoporphyrin + Fe2+ <=> Heme + 2 H+ (R00310, EC 4.98.1.1). Catalysed by protoporphyrin/coproporphyrin ferrochelatase: FEM44_16915.

[Pimeloyl-ACP biosynthesis, BioC-BioH pathway, malonyl-ACP => pimeloyl-ACP (module M00572, complete in this genome)]
1. Malonyl-[acyl-carrier protein] => Malonyl-[acp] methyl ester. S-Adenosyl-L-methionine + Malonyl-[acyl-carrier protein] <=> S-Adenosyl-L-homocysteine + Malonyl-[acp] methyl ester (R09543, EC 2.1.1.197). Catalysed by malonyl-CoA O-methyltransferase: bioC (FEM44_18390).
2. Malonyl-[acp] methyl ester => 3-Ketoglutaryl-[acp] methyl ester. Malonyl-[acp] methyl ester + Malonyl-[acyl-carrier protein] <=> 3-Ketoglutaryl-[acp] methyl ester + CO2 + Acyl-carrier protein (R10115, EC 2.3.1.179, 2.3.1.41). Catalysed by 3-oxoacyl-[acyl-carrier-protein] synthase I: fabB (FEM44_01795), FEM44_08420; 3-oxoacyl-[acyl-carrier-protein] synthase II: FEM44_08435, fabF (FEM44_20300).
3. 3-Ketoglutaryl-[acp] methyl ester => 3-Hydroxyglutaryl-[acp] methyl ester. 3-Ketoglutaryl-[acp] methyl ester + NADPH + H+ <=> 3-Hydroxyglutaryl-[acp] methyl ester + NADP+ (R10116, EC 1.1.1.100). Catalysed by 3-oxoacyl-[acyl-carrier protein] reductase: fabG (FEM44_08430), fabG (FEM44_20290).
4. 3-Hydroxyglutaryl-[acp] methyl ester => Enoylglutaryl-[acp] methyl ester. 3-Hydroxyglutaryl-[acp] methyl ester <=> Enoylglutaryl-[acp] methyl ester + H2O (R10117, EC 4.2.1.59). Catalysed by 3-hydroxyacyl-[acyl-carrier-protein] dehydratase: fabZ (FEM44_15380).
5. Enoylglutaryl-[acp] methyl ester => Glutaryl-[acp] methyl ester. Enoylglutaryl-[acp] methyl ester + NADPH + H+ <=> Glutaryl-[acp] methyl ester + NADP+ (R10118, EC 1.3.1.10). Catalysed by enoyl-[acyl-carrier protein] reductase I: fabI (FEM44_21510).
6. Glutaryl-[acp] methyl ester => 3-Ketopimeloyl-[acp] methyl ester. Glutaryl-[acp] methyl ester + Malonyl-[acyl-carrier protein] <=> 3-Ketopimeloyl-[acp] methyl ester + CO2 + Acyl-carrier protein (R10119, EC 2.3.1.179, 2.3.1.41). Catalysed by 3-oxoacyl-[acyl-carrier-protein] synthase I: fabB, FEM44_08420; 3-oxoacyl-[acyl-carrier-protein] synthase II: FEM44_08435, fabF.
7. 3-Ketopimeloyl-[acp] methyl ester => 3-Hydroxypimeloyl-[acp] methyl ester. 3-Ketopimeloyl-[acp] methyl ester + NADPH + H+ <=> 3-Hydroxypimeloyl-[acp] methyl ester + NADP+ (R10120, EC 1.1.1.100). Catalysed by 3-oxoacyl-[acyl-carrier protein] reductase: fabG.
8. 3-Hydroxypimeloyl-[acp] methyl ester => Enoylpimeloyl-[acp] methyl ester. 3-Hydroxypimeloyl-[acp] methyl ester <=> Enoylpimeloyl-[acp] methyl ester + H2O (R10121, EC 4.2.1.59). Catalysed by 3-hydroxyacyl-[acyl-carrier-protein] dehydratase: fabZ.
9. Enoylpimeloyl-[acp] methyl ester => Pimeloyl-[acyl-carrier protein] methyl ester. Enoylpimeloyl-[acp] methyl ester + NADPH + H+ <=> Pimeloyl-[acyl-carrier protein] methyl ester + NADP+ (R10122, EC 1.3.1.10). Catalysed by enoyl-[acyl-carrier protein] reductase I: fabI.
10. Pimeloyl-[acyl-carrier protein] methyl ester => Pimeloyl-[acyl-carrier protein]. Pimeloyl-[acyl-carrier protein] methyl ester + H2O <=> Pimeloyl-[acyl-carrier protein] + Methanol (R09725, EC 3.1.1.85). Catalysed by pimeloyl-[acyl-carrier protein] methyl ester esterase: bioH (FEM44_08015).

[Riboflavin biosynthesis, plants and bacteria, GTP => riboflavin/FMN/FAD (module M00125, complete in this genome)]
1. GTP => 2,5-Diamino-6-(5-phospho-D-ribosylamino)pyrimidin-4(3H)-one. GTP + 4 H2O <=> Formate + 2,5-Diamino-6-(5-phospho-D-ribosylamino)pyrimidin-4(3H)-one + 2 Orthophosphate (R00425, EC 3.5.4.25). Catalysed by GTP cyclohydrolase II: ribA (FEM44_21445).
2. 2,5-Diamino-6-(5-phospho-D-ribosylamino)pyrimidin-4(3H)-one => 5-Amino-6-(5'-phosphoribosylamino)uracil. 2,5-Diamino-6-(5-phospho-D-ribosylamino)pyrimidin-4(3H)-one + H2O <=> 5-Amino-6-(5'-phosphoribosylamino)uracil + Ammonia (R03459, EC 3.5.4.26). Catalysed by diaminohydroxyphosphoribosylaminopyrimidine deaminase / 5-amino-6-(5-phosphoribosylamino)uracil reductase: ribD (FEM44_16610).
3. 5-Amino-6-(5'-phosphoribosylamino)uracil => 5-Amino-6-(5'-phospho-D-ribitylamino)uracil. 5-Amino-6-(5'-phospho-D-ribitylamino)uracil + NADP+ <=> 5-Amino-6-(5'-phosphoribosylamino)uracil + NADPH + H+ (R03458, EC 1.1.1.193). Catalysed by diaminohydroxyphosphoribosylaminopyrimidine deaminase / 5-amino-6-(5-phosphoribosylamino)uracil reductase: ribD.
4. 5-Amino-6-(5'-phospho-D-ribitylamino)uracil => 5-Amino-6-(1-D-ribitylamino)uracil. 5-Amino-6-(5'-phospho-D-ribitylamino)uracil + H2O <=> 5-Amino-6-(1-D-ribitylamino)uracil + Orthophosphate (R07280, EC 3.1.3.104). Catalysed by FMN hydrolase / 5-amino-6-(5-phospho-D-ribitylamino)uracil phosphatase: ybjI (FEM44_18750); FMN hydrolase / 5-amino-6-(5-phospho-D-ribitylamino)uracil phosphatase: yigB (FEM44_09610).
5. New starting compound: D-Ribulose 5-phosphate => L-3,4-Dihydroxybutan-2-one 4-phosphate. D-Ribulose 5-phosphate <=> L-3,4-Dihydroxybutan-2-one 4-phosphate + Formate (R07281, EC 4.1.99.12). Catalysed by 3,4-dihydroxy 2-butanone 4-phosphate synthase: ribB (FEM44_06305).
6. 5-Amino-6-(1-D-ribitylamino)uracil + L-3,4-Dihydroxybutan-2-one 4-phosphate => 6,7-Dimethyl-8-(D-ribityl)lumazine. 5-Amino-6-(1-D-ribitylamino)uracil + L-3,4-Dihydroxybutan-2-one 4-phosphate <=> 6,7-Dimethyl-8-(D-ribityl)lumazine + 2 H2O + Orthophosphate (R04457, EC 2.5.1.78). Catalysed by 6,7-dimethyl-8-ribityllumazine synthase: ribE (FEM44_16615).
7. 6,7-Dimethyl-8-(D-ribityl)lumazine => Riboflavin. 2 6,7-Dimethyl-8-(D-ribityl)lumazine <=> Riboflavin + 5-Amino-6-(1-D-ribitylamino)uracil (R00066, EC 2.5.1.9). Catalysed by riboflavin synthase: FEM44_23245.
8. Riboflavin => FMN. ATP + Riboflavin <=> ADP + FMN (R00549, EC 2.7.1.26). Catalysed by riboflavin kinase / FMN adenylyltransferase: ribF (FEM44_14620).
9. FMN => FAD. ATP + FMN <=> Diphosphate + FAD (R00161, EC 2.7.7.2). Catalysed by riboflavin kinase / FMN adenylyltransferase: ribF.

[Menaquinone biosynthesis, chorismate (+ polyprenyl-PP) => menaquinol (module M00116, complete in this genome)]
1. Chorismate <=> Isochorismate (R01717, EC 5.4.4.2). Catalysed by menaquinone-specific isochorismate synthase: menF (FEM44_01525).
2. Isochorismate => 2-Succinyl-5-enolpyruvyl-6-hydroxy-3-cyclohexene-1-carboxylate. Isochorismate + 2-Oxoglutarate <=> 2-Succinyl-5-enolpyruvyl-6-hydroxy-3-cyclohexene-1-carboxylate + CO2 (R08165, EC 2.2.1.9). Catalysed by 2-succinyl-5-enolpyruvyl-6-hydroxy-3-cyclohexene-1-carboxylate synthase: menD (FEM44_01520).
3. 2-Succinyl-5-enolpyruvyl-6-hydroxy-3-cyclohexene-1-carboxylate => (1R,6R)-6-Hydroxy-2-succinylcyclohexa-2,4-diene-1-carboxylate. 2-Succinyl-5-enolpyruvyl-6-hydroxy-3-cyclohexene-1-carboxylate <=> (1R,6R)-6-Hydroxy-2-succinylcyclohexa-2,4-diene-1-carboxylate + Pyruvate (R08166, EC 4.2.99.20). Catalysed by 2-succinyl-6-hydroxy-2,4-cyclohexadiene-1-carboxylate synthase: menH (FEM44_01515).
4. (1R,6R)-6-Hydroxy-2-succinylcyclohexa-2,4-diene-1-carboxylate => 2-Succinylbenzoate. 2-Succinylbenzoate + H2O <=> (1R,6R)-6-Hydroxy-2-succinylcyclohexa-2,4-diene-1-carboxylate (R04031, EC 4.2.1.113). Catalysed by o-succinylbenzoate synthase: menC (FEM44_01505).
5. 2-Succinylbenzoate => 2-Succinylbenzoyl-CoA. ATP + 2-Succinylbenzoate + CoA <=> AMP + Diphosphate + 2-Succinylbenzoyl-CoA (R04030, EC 6.2.1.26). Catalysed by o-succinylbenzoate---CoA ligase: menE (FEM44_01500).
6. 2-Succinylbenzoyl-CoA => 1,4-Dihydroxy-2-naphthoyl-CoA. 2-Succinylbenzoyl-CoA <=> 1,4-Dihydroxy-2-naphthoyl-CoA + H2O (R07263, EC 4.1.3.36). Catalysed by naphthoate synthase: menB (FEM44_01510).
7. 1,4-Dihydroxy-2-naphthoyl-CoA => 1,4-Dihydroxy-2-naphthoate. 1,4-Dihydroxy-2-naphthoyl-CoA + H2O <=> 1,4-Dihydroxy-2-naphthoate + CoA (R07262, EC 3.1.2.28). Catalysed by 1,4-dihydroxy-2-naphthoyl-CoA hydrolase: menI (FEM44_23365).
8. 1,4-Dihydroxy-2-naphthoate + all-trans-Polyprenyl diphosphate => Demethylmenaquinol. all-trans-Polyprenyl diphosphate + 1,4-Dihydroxy-2-naphthoate <=> Demethylmenaquinol + Diphosphate + CO2 (R10757, EC 2.5.1.74). Catalysed by 1,4-dihydroxy-2-naphthoate polyprenyltransferase: menA (FEM44_11325).
9. Demethylmenaquinol => Menaquinol. Demethylmenaquinol + S-Adenosyl-L-methionine <=> Menaquinol + S-Adenosyl-L-homocysteine (R09736, EC 2.1.1.163). Catalysed by demethylmenaquinone methyltransferase / 2-methoxy-6-polyprenyl-1,4-benzoquinol methylase: ubiE (FEM44_09440).

[Ubiquinone biosynthesis, prokaryotes, chorismate (+ polyprenyl-PP) => ubiquinol (module M00117, complete in this genome)]
1. Chorismate <=> 4-Hydroxybenzoate. 4-Hydroxybenzoate + Pyruvate <=> Chorismate (R01302, EC 4.1.3.40). Catalysed by chorismate lyase: ubiC (FEM44_12070).
2. 4-Hydroxybenzoate + all-trans-Polyprenyl diphosphate => 4-Hydroxy-3-polyprenylbenzoate. all-trans-Polyprenyl diphosphate + 4-Hydroxybenzoate <=> 4-Hydroxy-3-polyprenylbenzoate + Diphosphate (R05000, EC 2.5.1.39). Catalysed by 4-hydroxybenzoate polyprenyltransferase: FEM44_12075.
3. 4-Hydroxy-3-polyprenylbenzoate => 2-Polyprenylphenol. 2-Polyprenylphenol + CO2 <=> 4-Hydroxy-3-polyprenylbenzoate (R04985, EC 4.1.1.98). Catalysed by 4-hydroxy-3-polyprenylbenzoate decarboxylase: ubiD (FEM44_09400); flavin prenyltransferase: FEM44_01735, FEM44_03585.
4. 2-Polyprenylphenol => 2-Polyprenyl-6-hydroxyphenol. 2-Polyprenylphenol + NADPH + H+ + Oxygen <=> 2-Polyprenyl-6-hydroxyphenol + NADP+ + H2O (R08768, EC 1.14.13.240). Catalysed by 2-polyprenylphenol 6-hydroxylase: ubiI (FEM44_04400).
5. 2-Polyprenyl-6-hydroxyphenol => 2-Polyprenyl-6-methoxyphenol. 2-Polyprenyl-6-hydroxyphenol + S-Adenosyl-L-methionine <=> 2-Polyprenyl-6-methoxyphenol + S-Adenosyl-L-homocysteine (R08769, EC 2.1.1.222). Catalysed by 2-polyprenyl-6-hydroxyphenyl methylase / 3-demethylubiquinone-9 3-methyltransferase: ubiG (FEM44_01355).
6. 2-Polyprenyl-6-methoxyphenol => 2-Methoxy-6-all-trans-polyprenyl-1,4-benzoquinol. 2-Polyprenyl-6-methoxyphenol + Oxygen <=> 2-Methoxy-6-all-trans-polyprenyl-1,4-benzoquinol + H2O (R12658, EC 1.14.13.-). Catalysed by 2-octaprenyl-6-methoxyphenol hydroxylase: ubiH (FEM44_04405).
7. 2-Methoxy-6-all-trans-polyprenyl-1,4-benzoquinol => 5-Methoxy-2-methyl-3-(all-trans-polyprenyl)benzene-1,4-diol. S-Adenosyl-L-methionine + 2-Methoxy-6-all-trans-polyprenyl-1,4-benzoquinol <=> S-Adenosyl-L-homocysteine + 5-Methoxy-2-methyl-3-(all-trans-polyprenyl)benzene-1,4-diol (R09737, EC 2.1.1.201). Catalysed by demethylmenaquinone methyltransferase / 2-methoxy-6-polyprenyl-1,4-benzoquinol methylase: ubiE.
8. 5-Methoxy-2-methyl-3-(all-trans-polyprenyl)benzene-1,4-diol => 3-Demethylubiquinol. 5-Methoxy-2-methyl-3-(all-trans-polyprenyl)benzene-1,4-diol + Reduced acceptor + Oxygen <=> 3-Demethylubiquinol + Acceptor + H2O (R12067, EC 1.14.99.60). Catalysed by 3-demethoxyubiquinol 3-hydroxylase: ubiF (FEM44_17725).
9. 3-Demethylubiquinol => Ubiquinol. S-Adenosyl-L-methionine + 3-Demethylubiquinol <=> S-Adenosyl-L-homocysteine + Ubiquinol (R12657, EC 2.1.1.64). Catalysed by 2-polyprenyl-6-hydroxyphenyl methylase / 3-demethylubiquinone-9 3-methyltransferase: ubiG.

[Tetrahydrofolate biosynthesis, GTP => THF (module M00126, complete in this genome)]
1. GTP => Formamidopyrimidine nucleoside triphosphate. GTP + H2O <=> Formamidopyrimidine nucleoside triphosphate (R00428, EC 3.5.4.16). Catalysed by GTP cyclohydrolase IA: folE (FEM44_00990).
2. Formamidopyrimidine nucleoside triphosphate => 2,5-Diaminopyrimidine nucleoside triphosphate. Formamidopyrimidine nucleoside triphosphate + H2O <=> 2,5-Diaminopyrimidine nucleoside triphosphate + Formate (R05046, EC 3.5.4.16). Catalysed by GTP cyclohydrolase IA: folE.
3. 2,5-Diaminopyrimidine nucleoside triphosphate <=> 2,5-Diamino-6-(5'-triphosphoryl-3',4'-trihydroxy-2'-oxopentyl)-amino-4-oxopyrimidine (R05048, EC 3.5.4.16). Catalysed by GTP cyclohydrolase IA: folE.
4. 2,5-Diamino-6-(5'-triphosphoryl-3',4'-trihydroxy-2'-oxopentyl)-amino-4-oxopyrimidine => 7,8-Dihydroneopterin 3'-triphosphate. 7,8-Dihydroneopterin 3'-triphosphate + H2O <=> 2,5-Diamino-6-(5'-triphosphoryl-3',4'-trihydroxy-2'-oxopentyl)-amino-4-oxopyrimidine (R04639, EC 3.5.4.16). Catalysed by GTP cyclohydrolase IA: folE.
5. 7,8-Dihydroneopterin 3'-triphosphate => Dihydroneopterin phosphate. 7,8-Dihydroneopterin 3'-triphosphate + H2O <=> Dihydroneopterin phosphate + Diphosphate (R04638, EC 3.6.1.67). Catalysed by dihydroneopterin triphosphate diphosphatase: nudB (FEM44_24230).
6. Dihydroneopterin phosphate => 7,8-Dihydroneopterin. Reaction R04621. No gene is listed for this step.
* Alternative to steps 5-6: 7,8-Dihydroneopterin 3'-triphosphate => 7,8-Dihydroneopterin. 7,8-Dihydroneopterin 3'-triphosphate + 3 H2O <=> 7,8-Dihydroneopterin + 3 Orthophosphate (R04620, EC 3.1.3.1). Catalysed by alkaline phosphatase: phoA (FEM44_16455).
7. 7,8-Dihydroneopterin => 6-(Hydroxymethyl)-7,8-dihydropterin. 7,8-Dihydroneopterin <=> Glycolaldehyde + 6-(Hydroxymethyl)-7,8-dihydropterin (R03504, EC 4.1.2.25). Catalysed by 7,8-dihydroneopterin aldolase/epimerase/oxygenase: folB (FEM44_06365).
8. 6-(Hydroxymethyl)-7,8-dihydropterin => 6-Hydroxymethyl-7,8-dihydropterin diphosphate. ATP + 6-(Hydroxymethyl)-7,8-dihydropterin <=> AMP + 6-Hydroxymethyl-7,8-dihydropterin diphosphate (R03503, EC 2.7.6.3). Catalysed by 2-amino-4-hydroxy-6-hydroxymethyldihydropteridine diphosphokinase: folK (FEM44_15190).
9. From the product of step 7: 6-(Hydroxymethyl)-7,8-dihydropterin => Dihydropteroate. 6-(Hydroxymethyl)-7,8-dihydropterin + 4-Aminobenzoate <=> Dihydropteroate + H2O (R03066, EC 2.5.1.15). Catalysed by dihydropteroate synthase: folP (FEM44_06910).
10. From the product of step 8: 6-Hydroxymethyl-7,8-dihydropterin diphosphate => Dihydropteroate. 6-Hydroxymethyl-7,8-dihydropterin diphosphate + 4-Aminobenzoate <=> Diphosphate + Dihydropteroate (R03067, EC 2.5.1.15). Catalysed by dihydropteroate synthase: folP.
11. Dihydropteroate => Dihydrofolate. ATP + Dihydropteroate + L-Glutamate <=> ADP + Orthophosphate + Dihydrofolate (R02237, EC 6.3.2.12, 6.3.2.17). Catalysed by dihydrofolate synthase / folylpolyglutamate synthase: folC (FEM44_01755).
12. Dihydrofolate <=> Tetrahydrofolate. Tetrahydrofolate + NAD+ <=> Dihydrofolate + NADH + H+ (R00936, EC 1.5.1.3). Catalysed by dihydrofolate reductase: folA (FEM44_14735). Alternatively: Tetrahydrofolate + NADP+ <=> Dihydrofolate + NADPH + H+ (R00939, EC 1.5.1.3). Catalysed by dihydrofolate reductase: folA.

[Thiamine biosynthesis, prokaryotes, AIR (+ DXP/tyrosine) => TMP/TPP (module M00127, complete in this genome)]
1. Sulfur-carrier protein => Adenylyl-[sulfur-carrier protein]. Sulfur-carrier protein + ATP <=> Adenylyl-[sulfur-carrier protein] + Diphosphate (R07459, EC 2.7.7.73). Catalysed by sulfur carrier protein ThiS adenylyltransferase: thiF (FEM44_11695).
2. Adenylyl-[sulfur-carrier protein] => Thiocarboxy-[sulfur-carrier protein]. [Enzyme]-S-sulfanylcysteine + Adenylyl-[sulfur-carrier protein] + Reduced acceptor <=> AMP + Thiocarboxy-[sulfur-carrier protein] + [Enzyme]-cysteine + Acceptor (R07461, EC 2.8.1.4). Catalysed by tRNA uracil 4-sulfurtransferase: thiI (FEM44_16655).
3. New starting compound: L-Tyrosine => Iminoglycine. L-Tyrosine + S-Adenosyl-L-methionine + Reduced acceptor <=> Iminoglycine + 4-Cresol + 5'-Deoxyadenosine + L-Methionine + Acceptor (R10246, EC 4.1.99.19). Catalysed by 2-iminoacetate synthase: thiH (FEM44_11680).
4. 1-Deoxy-D-xylulose 5-phosphate + Iminoglycine + Thiocarboxy-[sulfur-carrier protein] => 2-[(2R,5Z)-2-Carboxy-4-methylthiazol-5(2H)-ylidene]ethyl phosphate. 1-Deoxy-D-xylulose 5-phosphate + Iminoglycine + Thiocarboxy-[sulfur-carrier protein] <=> 2-[(2R,5Z)-2-Carboxy-4-methylthiazol-5(2H)-ylidene]ethyl phosphate + Sulfur-carrier protein + 2 H2O (R10247, EC 2.8.1.10). Catalysed by thiazole synthase: FEM44_11685.
5. 2-[(2R,5Z)-2-Carboxy-4-methylthiazol-5(2H)-ylidene]ethyl phosphate => 2-(2-Carboxy-4-methylthiazol-5-yl)ethyl phosphate. Reaction R09977. No gene is listed for this step.
6. New starting compound: Aminoimidazole ribotide => 4-Amino-2-methyl-5-(phosphooxymethyl)pyrimidine. Aminoimidazole ribotide + S-Adenosyl-L-methionine <=> 4-Amino-2-methyl-5-(phosphooxymethyl)pyrimidine + 5'-Deoxyadenosine + L-Methionine + Formate + CO (R03472, EC 4.1.99.17). Catalysed by phosphomethylpyrimidine synthase: thiC (FEM44_11705).
7. 4-Amino-2-methyl-5-(phosphooxymethyl)pyrimidine => 4-Amino-5-hydroxymethyl-2-methylpyrimidine diphosphate. ATP + 4-Amino-2-methyl-5-(phosphooxymethyl)pyrimidine <=> ADP + 4-Amino-5-hydroxymethyl-2-methylpyrimidine diphosphate (R04509, EC 2.7.4.7). Catalysed by hydroxymethylpyrimidine/phosphomethylpyrimidine kinase: thiD (FEM44_00730).
8. 4-Amino-5-hydroxymethyl-2-methylpyrimidine diphosphate + 2-(2-Carboxy-4-methylthiazol-5-yl)ethyl phosphate => Thiamin monophosphate. 4-Amino-5-hydroxymethyl-2-methylpyrimidine diphosphate + 2-(2-Carboxy-4-methylthiazol-5-yl)ethyl phosphate <=> Thiamin monophosphate + Diphosphate + CO2 (R10712, EC 2.5.1.3). Catalysed by thiamine-phosphate pyrophosphorylase: thiE (FEM44_11700).
9. Thiamin monophosphate => Thiamin diphosphate. ATP + Thiamin monophosphate <=> ADP + Thiamin diphosphate (R00617, EC 2.7.4.16). Catalysed by thiamine-monophosphate kinase: thiL (FEM44_16625).

[Siroheme biosynthesis, glutamyl-tRNA => siroheme (module M00846, complete in this genome)]
1. L-Glutamyl-tRNA(Glu) => (S)-4-Amino-5-oxopentanoate. Reaction R04109 (hemA), as in step 2 of module M00121.
2. (S)-4-Amino-5-oxopentanoate => 5-Aminolevulinate. Reaction R02272 (FEM44_15250), as in step 3 of module M00121.
3. 5-Aminolevulinate => Porphobilinogen. Reaction R00036 (hemB), as in step 4 of module M00121.
4. Porphobilinogen => Hydroxymethylbilane. Reaction R00084 (hemC), as in step 5 of module M00121.
5. Hydroxymethylbilane => Uroporphyrinogen III. Reaction R03165 (hemD), as in step 6 of module M00121.
6. Uroporphyrinogen III => Precorrin 2. 2 S-Adenosyl-L-methionine + Uroporphyrinogen III <=> 2 S-Adenosyl-L-homocysteine + Precorrin 2 (R03194, EC 2.1.1.107). Catalysed by uroporphyrin-III C-methyltransferase / precorrin-2 dehydrogenase / sirohydrochlorin ferrochelatase: cobA (FEM44_07820); uroporphyrin-III C-methyltransferase: hemX (FEM44_09660).
7. Precorrin 2 => Sirohydrochlorin. Precorrin 2 + NAD+ <=> Sirohydrochlorin + NADH + H+ (R03947, EC 1.3.1.76). Catalysed by uroporphyrin-III C-methyltransferase / precorrin-2 dehydrogenase / sirohydrochlorin ferrochelatase: cobA.
8. Sirohydrochlorin => Siroheme. Siroheme + 2 H+ <=> Fe2+ + Sirohydrochlorin (R02864, EC 4.99.1.4). Catalysed by uroporphyrin-III C-methyltransferase / precorrin-2 dehydrogenase / sirohydrochlorin ferrochelatase: cobA.

[Ubiquinone biosynthesis, O2-independent, prokaryotes, chorismate (+ polyprenyl-PP) => ubiquinol (module M00989, complete in this genome)]
1. Chorismate <=> 4-Hydroxybenzoate. Reaction R01302 (ubiC), as in step 1 of module M00117.
2. 4-Hydroxybenzoate + all-trans-Polyprenyl diphosphate => 4-Hydroxy-3-polyprenylbenzoate. Reaction R05000 (FEM44_12075), as in step 2 of module M00117.
3. 4-Hydroxy-3-polyprenylbenzoate => 2-Polyprenylphenol. Reaction R04985 (ubiD, FEM44_01735, FEM44_03585), as in step 3 of module M00117.
4. 2-Polyprenylphenol => 2-Polyprenyl-6-hydroxyphenol. 2-Polyprenylphenol + Prephenate + Acceptor <=> 2-Polyprenyl-6-hydroxyphenol + Phenylpyruvate + CO2 + Reduced acceptor (R13439, EC 1.97.1.15). Catalysed by 2-(all-trans-polyprenyl)phenol 6-hydroxylase (prephenate) UbiU: FEM44_06815; 2-(all-trans-polyprenyl)phenol 6-hydroxylase (prephenate) UbiV: FEM44_06820.
5. 2-Polyprenyl-6-hydroxyphenol => 2-Polyprenyl-6-methoxyphenol. Reaction R08769 (ubiG), as in step 5 of module M00117.
6. 2-Polyprenyl-6-methoxyphenol => 2-Methoxy-6-all-trans-polyprenyl-1,4-benzoquinol. 2-Polyprenyl-6-methoxyphenol + Prephenate + Acceptor <=> 2-Methoxy-6-all-trans-polyprenyl-1,4-benzoquinol + Phenylpyruvate + CO2 + Reduced acceptor (R13440, EC 1.97.1.15). Catalysed by 2-(all-trans-polyprenyl)phenol 6-hydroxylase (prephenate) UbiU: FEM44_06815; 2-(all-trans-polyprenyl)phenol 6-hydroxylase (prephenate) UbiV: FEM44_06820.
7. 2-Methoxy-6-all-trans-polyprenyl-1,4-benzoquinol => 5-Methoxy-2-methyl-3-(all-trans-polyprenyl)benzene-1,4-diol. Reaction R09737 (ubiE), as in step 7 of module M00117.
8. 5-Methoxy-2-methyl-3-(all-trans-polyprenyl)benzene-1,4-diol => 3-Demethylubiquinol. 5-Methoxy-2-methyl-3-(all-trans-polyprenyl)benzene-1,4-diol + Prephenate + Acceptor <=> 3-Demethylubiquinol + Phenylpyruvate + CO2 + Reduced acceptor (R13441, EC 1.97.1.15). Catalysed by 2-(all-trans-polyprenyl)phenol 6-hydroxylase (prephenate) UbiU: FEM44_06815; 2-(all-trans-polyprenyl)phenol 6-hydroxylase (prephenate) UbiV: FEM44_06820.
9. 3-Demethylubiquinol => Ubiquinol. Reaction R12657 (ubiG), as in step 9 of module M00117.

[Pyridoxal phosphate biosynthesis, erythrose-4P => pyridoxal-P (module M00124, complete in this genome)]
1. D-Erythrose 4-phosphate <=> 4-Phospho-D-erythronate. D-Erythrose 4-phosphate + NAD+ + H2O <=> 4-Phospho-D-erythronate + NADH + H+ (R01825, EC 1.2.1.72). Catalysed by D-erythrose 4-phosphate dehydrogenase: FEM44_04510.
2. 4-Phospho-D-erythronate <=> 2-Oxo-3-hydroxy-4-phosphobutanoate. 4-Phospho-D-erythronate + NAD+ <=> 2-Oxo-3-hydroxy-4-phosphobutanoate + NADH + H+ (R04210, EC 1.1.1.290). Catalysed by erythronate-4-phosphate dehydrogenase: pdxB (FEM44_01780).
